KBase model GCF_000025265.1: Thiamine metabolism
Organism: Conexibacter woesei DSM 14684
6 reactions and 5 genes.
The model file names no subsystems; reactions are grouped by the subsystem or pathway that their identifiers have in BiGG, VMH, KEGG or MetaCyc, so a group may be only a fragment of its pathway.

1. ATP:4-amino-5-hydroxymethyl-2-methylpyrimidine 5-phosphotransferase (rxn02484_c0), EC 2.7.1.49
   ATP + Toxopyrimidine <-> ADP + H+ + 4-Amino-5-phosphomethyl-2-methylpyrimidine  (cytosol)
   Genes: CWOE_RS18380

2. ATP:4-amino-2-methyl-5-phosphomethylpyrimidine phosphotransferase (rxn03108_c0), EC 2.7.4.7
   ATP + H+ + 4-Amino-5-phosphomethyl-2-methylpyrimidine <-> ADP + 4-Amino-2-methyl-5-diphosphomethylpyrimidine  (cytosol)
   Genes: CWOE_RS18380

3. 2-methyl-4-amino-5-hydroxymethylpyrimidine-diphosphate:4-methyl-5-(2-phosphoethyl)-thiazole 2-methyl-4-aminopyridine-5-methenyltransferase (rxn02305_c0), EC 2.5.1.3
   4-Methyl-5--2-phosphoethyl-thiazole + 4-Amino-2-methyl-5-diphosphomethylpyrimidine <-> PPi + Thiamine phosphate  (cytosol)
   Genes: CWOE_RS03845

4. ATP:thiamin-phosphate phosphotransferase (rxn00438_c0), EC 2.7.4.16
   ATP + H+ + Thiamine phosphate <-> ADP + TPP  (cytosol)
   Genes: CWOE_RS29630

5. glycine oxidase (rxn07295_c0), EC 1.4.3.19
   Glycine -> 3 H+ + Iminoglycine  (cytosol)
   Genes: CWOE_RS03860

6. 1-Deoxy-D-xylulose-5-phosphate pyruvate-lyase (carboxylating) (rxn03909_c0), EC 2.2.1.7
   Pyruvate + H+ + Glyceraldehyde3-phosphate -> CO2 + 1-deoxy-D-xylulose5-phosphate  (cytosol)
   Genes: CWOE_RS15350

Genes: CWOE_RS03845, CWOE_RS18380, CWOE_RS03860, CWOE_RS15350, CWOE_RS29630